SRR9220164.asm1 (Gibbons-Lab/2021_microbiome_course_data): Phosphate and sulfur
Organism: an organism or community that the file does not name
8 reactions and 3 genes.
The model file names no subsystems; reactions are grouped by the subsystem or pathway that their identifiers have in BiGG, VMH, KEGG or MetaCyc, so a group may be only a fragment of its pathway.

reaction | equation | compartment | EC | gene rule | PMID
FMN dependent monooxygenase  ethanesulfonate | Ethanesulfonate + Flavin mononucleotide reduced C17H21N4O9P + O2 -> Acetaldehyde + FMN C17H19N4O9P + H2O + H+ + Sulfite | cytosol | - | k141_17_27 | -
Sulfite reductase  NADPH2 | 3 H2O + Hydrogen sulfide + 3 NADP+ <-> 5 H+ + 3 NADPH + Sulfite | cytosol | 1.8.1.2 | k141_64_77 or k141_64_78 | -
FMN dependent monooxygenase  butanesulfonate | Butanesulfonate + Flavin mononucleotide reduced C17H21N4O9P + O2 -> Butanal + FMN C17H19N4O9P + H2O + H+ + Sulfite | cytosol | - | k141_17_27 | -
FMN dependent monooxygenase  hexanesulfonate | Flavin mononucleotide reduced C17H21N4O9P + Hexanesulfonate + O2 -> FMN C17H19N4O9P + H2O + H+ + Hexanal + Sulfite | cytosol | - | k141_17_27 | -
FMN dependent monooxygenase  taurine | Flavin mononucleotide reduced C17H21N4O9P + O2 + Taurine -> Aminoacetaldehyde C2H5NO + FMN C17H19N4O9P + H2O + H+ + Sulfite | cytosol | - | k141_17_27 | -
FMN dependent monooxygenase  sulfoacetate | Flavin mononucleotide reduced C17H21N4O9P + O2 + Sulfoacetate -> FMN C17H19N4O9P + Glyoxylate + H2O + H+ + Sulfite | cytosol | - | k141_17_27 | -
FMN dependent monooxygenase  isethionate | Flavin mononucleotide reduced C17H21N4O9P + Isethionate + O2 -> FMN C17H19N4O9P + Glycolaldehyde + H2O + H+ + Sulfite | cytosol | - | k141_17_27 | -
FmnRD dependent monooxygenase  methanesulfonate | Flavin mononucleotide reduced C17H21N4O9P + Methanesulfonate + O2 -> Formaldehyde + FMN C17H19N4O9P + H2O + H+ + Sulfite | cytosol | - | k141_17_27 | -